A KEGG organism pathway
Organism: Rickettsia prowazekii Chernikova (Prokaryotes > Bacteria > Alphaproteobacteria > Rickettsia)
Projected from a reference pathway through KEGG orthologs, so not all of it need apply to this organism.

Reactions
  Stearoyl-CoA => Oleoyl-CoA. Stearoyl-CoA + 2 Ferrocytochrome b5 + Oxygen + 2 H+ <=> Oleoyl-CoA + 2 Ferricytochrome b5 + 2 H2O (R02222, EC 1.14.19.1). Catalysed by stearoyl-CoA desaturase (Delta-9 desaturase): M9W_00175.
  Palmitoyl-CoA => Palmitoleoyl-CoA. Palmitoyl-CoA + 2 Ferrocytochrome b5 + Oxygen + 2 H+ <=> Palmitoleoyl-CoA + 2 Ferricytochrome b5 + 2 H2O (R12173, EC 1.14.19.1). Catalysed by stearoyl-CoA desaturase (Delta-9 desaturase): M9W_00175.

Name of this pathway: Biosynthesis of unsaturated fatty acids - Rickettsia prowazekii Chernikova
KEGG pathway rpw01040
Class: Metabolism > Lipid metabolism
